One subsystem of RECON1 (zakandrewking/Theseus), a genome-scale metabolic model of Homo sapiens: 23 reactions and 15 genes.

1. NAD kinase, EC 2.7.1.23
   ATP + NAD+ → ADP + H+ + NADP+  (cytosol)
   Genes: NADK

2. NAD nucleosidase, EC 3.2.2.5, 3.2.2.6, 3.5.1.-
   H2O + NAD+ → ADPribose + H+ + Nicotinamide  (cytosol)

3. NMN synthetase, EC 2.4.2.12
   H+ + Nicotinamide + 5-Phospho-alpha-D-ribose 1-diphosphate → NMN + Diphosphate  (cytosol)

4. nicotinamide-nucleotide adenylyltransferase
   ATP + H+ + NMN ⇌ NAD+ + Diphosphate  (cytosol)
   Genes: NMNAT3 or NMNAT2 or NMNAT2

5. Nicotinamide N-methyltransferase, EC 2.1.1.1
   S-Adenosyl-L-methionine + Nicotinamide → 1-Methylnicotinamide + S-Adenosyl-L-homocysteine  (cytosol)
   Genes: NNMT

6. purine-nucleoside phosphorylase, EC 2.4.2, 2.4.2.1
   Phosphate + N-Ribosylnicotinamide ⇌ H+ + Nicotinamide + alpha-D-Ribose 1-phosphate  (cytosol)
   Genes: PNP

7. nucleotide phosphatase, EC 2.4.2.1
   H+ + Nicotinate + alpha-D-Ribose 1-phosphate → Nicotinate D-ribonucleoside + Phosphate  (cytosol)
   Genes: PNP

8. Nicotinate D-ribonucleotide synthase (ATP), EC 2.7.1.173
   ATP + Nicotinate D-ribonucleoside → ADP + H+ + Nicotinate D-ribonucleotide  (cytosol)

9. nicotinate-nucleotide adenylyltransferase
   ATP + H+ + Nicotinate D-ribonucleotide → Deamino-NAD+ + Diphosphate  (cytosol)
   Genes: ENPP1 or ENPP2 or ENPP3

10. Deaminido NAD diphosphatase, EC 3.6.1.22, 3.6.1.9
   Deamino-NAD+ + H2O → AMP + 2 H+ + Nicotinate D-ribonucleotide  (cytosol)
   Genes: ENPP1 or ENPP2 or ENPP3

11. nicotinate-nucleotide adenylyltransferase, EC 2.7.7.1, 2.7.7.18
   ATP + H+ + Nicotinate D-ribonucleotide ⇌ Deamino-NAD+ + Diphosphate  (cytosol)
   Genes: NMNAT3 or NMNAT2 or NMNAT2

12. NAD synthase (glutamine-hydrolysing), EC 6.3.5.1
   ATP + Deamino-NAD+ + L-Glutamine + H2O → AMP + L-Glutamate + H+ + NAD+ + Diphosphate  (cytosol)
   Genes: NADSYN1

13. 5'-nucleotidase, EC 3.1.3.-, 3.1.3.5
   H2O + Nicotinate D-ribonucleotide → Nicotinate D-ribonucleoside + Phosphate  (cytosol)
   Genes: NT5C2

14. NAD nucleosidase,extracellular, EC 3.2.2.5, 3.2.2.6, 3.5.1.-
   H2O + NAD+ → ADPribose + H+ + Nicotinamide  (extracellular space)
   Genes: CD38

15. NADP nucleosidase, EC 3.2.2.6
   H2O + NADP+ → ADPribose 2'-phosphate + H+ + Nicotinamide  (cytosol)

16. NADP nucleosidase,extracellular, EC 3.2.2.6
   H2O + NADP+ → ADPribose 2'-phosphate + H+ + Nicotinamide  (extracellular space)
   Genes: CD38

17. nicotinamide-nucleotide adenylyltransferase, mitochondrial, EC 2.7.7.1, 2.7.7.18
   ATP + H+ + NMN → NAD+ + Diphosphate  (mitochondrion)
   Genes: NMNAT3

18. nicotinamide-nucleotide adenylyltransferase, EC 2.7.7.1, 2.7.7.18
   ATP + H+ + NMN → NAD+ + Diphosphate  (nucleus)
   Genes: NMNAT1

19. nicotinate-nucleotide adenylyltransferase, mitochondrial, EC 2.7.7.1, 2.7.7.18
   ATP + H+ + Nicotinate D-ribonucleotide → Deamino-NAD+ + Diphosphate  (mitochondrion)
   Genes: NMNAT3

20. nicotinate-nucleotide adenylyltransferase, EC 2.7.7.1, 2.7.7.18
   ATP + H+ + Nicotinate D-ribonucleotide → Deamino-NAD+ + Diphosphate  (nucleus)
   Genes: NMNAT1

21. nicotinate-nucleotide diphosphorylase (carboxylating), EC 2.4.2.19
   2 H+ + 5-Phospho-alpha-D-ribose 1-diphosphate + Quinolinate → CO2 + Nicotinate D-ribonucleotide + Diphosphate  (cytosol)
   Genes: QPRT

22. ribosylnicotinamide kinase, EC 2.7.1.22
   ATP + N-Ribosylnicotinamide → ADP + H+ + NMN  (cytosol)
   Genes: NMRK1

23. NAD(P) transhydrogenase, EC 1.6.1.2, 1.6.1.5
   H+ [cytosol] + NADH [mitochondrion] + NADP+ [mitochondrion] → H+ [mitochondrion] + NAD+ [mitochondrion] + NADPH [mitochondrion]
   Genes: NNT or NNT Closed in the default model.

Genes: ENPP1, ENPP2, ENPP3, NADK, CD38, NADSYN1, NMNAT3, NMNAT1, NMNAT2, QPRT, NNMT, PNP, NT5C2, NMRK1, NNT

Subsystem: NAD Metabolism